# Ascorbate and aldarate metabolism - Thalassospira sp. B30-1
KEGG pathway thad00053
Organism: Thalassospira sp. B30-1 (Prokaryotes > Bacteria > Alphaproteobacteria > Thalassospira)
The steps and any description are KEGG's general ones. This genome's genes are matched to them by orthology.
Only part of this genome's gene assignments is listed here.
Class: Metabolism > Carbohydrate metabolism

[Reactions]
D-Glucuronolactone <=> D-Glucarate. D-Glucuronolactone + NAD+ + 2 H2O <=> D-Glucarate + NADH + H+ (R02957, EC 1.2.1.3). Catalysed by aldehyde dehydrogenase (NAD+): IT971_10750.
5-Dehydro-4-deoxy-D-glucarate <=> 2,5-Dioxopentanoate. 5-Dehydro-4-deoxy-D-glucarate <=> 2,5-Dioxopentanoate + H2O + CO2 (R02279, EC 4.2.1.41). Catalysed by 5-dehydro-4-deoxyglucarate dehydratase: kdgD (IT971_14005).
2,5-Dioxopentanoate <=> 2-Oxoglutarate. 2,5-Dioxopentanoate + NADP+ + H2O <=> 2-Oxoglutarate + NADPH + H+ (R00264, EC 1.2.1.3). Catalysed by aldehyde dehydrogenase (NAD+): IT971_10750.
